# Nucleotide metabolism - Parasedimentitalea marina
KEGG pathway sedi01232
Organism: Parasedimentitalea marina (Prokaryotes > Bacteria > Alphaproteobacteria > Parasedimentitalea)
Genes are placed on KEGG's reference pathway by orthology. The organism may not use every step.
Class: Pathway map

Guanine ribonucleotide biosynthesis, IMP => GDP,GTP (module M00050, complete in this genome):
1) IMP => Xanthosine 5'-phosphate. IMP + NAD+ + H2O <=> Xanthosine 5'-phosphate + NADH + H+ (R01130, EC 1.1.1.205). Catalysed by IMP dehydrogenase: guaB (EBB79_10290).
2) Xanthosine 5'-phosphate => GMP. ATP + Xanthosine 5'-phosphate + Ammonia <=> AMP + Diphosphate + GMP (R01230, EC 6.3.5.2). Catalysed by GMP synthase (glutamine-hydrolysing): EBB79_10010. Alternatively: ATP + Xanthosine 5'-phosphate + L-Glutamine + H2O <=> AMP + Diphosphate + GMP + L-Glutamate (R01231, EC 6.3.5.2). Catalysed by GMP synthase (glutamine-hydrolysing): EBB79_10010.
3) GMP <=> GDP. ATP + GMP <=> ADP + GDP (R00332, EC 2.7.4.8). Catalysed by guanylate kinase: EBB79_10605.
4) GDP <=> GTP. ATP + GDP <=> ADP + GTP (R00330, EC 2.7.4.6). Catalysed by nucleoside-diphosphate kinase: EBB79_09680.

Pyrimidine ribonucleotide biosynthesis, UMP => UDP/UTP,CDP/CTP (module M00052, complete in this genome):
1) UMP <=> UDP. ATP + UMP <=> ADP + UDP (R00158, EC 2.7.4.22). Catalysed by uridylate kinase: EBB79_11000.
2) UDP <=> UTP. ATP + UDP <=> ADP + UTP (R00156, EC 2.7.4.6). Catalysed by nucleoside-diphosphate kinase: EBB79_09680.
3) UTP => CTP. ATP + UTP + Ammonia <=> ADP + Orthophosphate + CTP (R00571, EC 6.3.4.2). Catalysed by CTP synthase: EBB79_15475. Alternatively: ATP + UTP + L-Glutamine + H2O <=> ADP + Orthophosphate + CTP + L-Glutamate (R00573, EC 6.3.4.2). Catalysed by CTP synthase: EBB79_15475.
4) CTP <=> CDP. ATP + CDP <=> ADP + CTP (R00570, EC 2.7.4.6). Catalysed by nucleoside-diphosphate kinase: EBB79_09680.

Adenine ribonucleotide degradation, AMP => Urate (module M00958, complete in this genome):
1) AMP => IMP. Reaction R00181. No gene is listed for this step.
2) IMP => Inosine. IMP + H2O <=> Inosine + Orthophosphate (R01126, EC 3.1.3.5). Catalysed by 5'/3'-nucleotidase: surE (EBB79_06785); 5'-nucleotidase / UDP-sugar diphosphatase: EBB79_07500.
3) From the substrate of step 1: AMP => Adenosine. AMP + H2O <=> Adenosine + Orthophosphate (R00183, EC 3.1.3.5). Catalysed by 5'/3'-nucleotidase: surE; 5'-nucleotidase / UDP-sugar diphosphatase: EBB79_07500.
4) Adenosine => Inosine. Adenosine + H2O <=> Inosine + Ammonia (R01560, EC 3.5.4.4). Catalysed by adenosine deaminase: EBB79_07385; purine-nucleoside/S-methyl-5'-thioadenosine phosphorylase / adenosine deaminase: pgeF (EBB79_15870).
5) Inosine <=> Hypoxanthine. Inosine + Orthophosphate <=> Hypoxanthine + alpha-D-Ribose 1-phosphate (R01863, EC 2.4.2.1). Catalysed by purine-nucleoside phosphorylase: deoD (EBB79_02305); purine-nucleoside/S-methyl-5'-thioadenosine phosphorylase / adenosine deaminase: pgeF.
6) Hypoxanthine => Xanthine. Hypoxanthine + NAD+ + H2O <=> Xanthine + NADH + H+ (R01768, EC 1.17.1.4). Catalysed by xanthine dehydrogenase small subunit: xdhA (EBB79_17310); xanthine dehydrogenase large subunit: xdhB (EBB79_17315).
7) Xanthine => Urate. Xanthine + NAD+ + H2O <=> Urate + NADH + H+ (R02103, EC 1.17.1.4). Catalysed by xanthine dehydrogenase small subunit: xdhA; xanthine dehydrogenase large subunit: xdhB.

Adenine ribonucleotide biosynthesis, IMP => ADP,ATP (module M00049, complete in this genome):
1) IMP => N6-(1,2-Dicarboxyethyl)-AMP. GTP + IMP + L-Aspartate <=> GDP + Orthophosphate + N6-(1,2-Dicarboxyethyl)-AMP (R01135, EC 6.3.4.4). Catalysed by adenylosuccinate synthase: EBB79_15450.
2) N6-(1,2-Dicarboxyethyl)-AMP => AMP. N6-(1,2-Dicarboxyethyl)-AMP <=> Fumarate + AMP (R01083, EC 4.3.2.2). Catalysed by adenylosuccinate lyase: EBB79_15155.
3) AMP <=> ADP. ATP + AMP <=> 2 ADP (R00127, EC 2.7.4.3). Catalysed by adenylate kinase: EBB79_01425, EBB79_07820.
4) ADP <=> ATP. ATP + NDP <=> ADP + Nucleoside triphosphate (R00331, EC 2.7.4.6). Catalysed by nucleoside-diphosphate kinase: EBB79_09680.

Guanine ribonucleotide degradation, GMP => Urate (module M00959, complete in this genome):
1) GMP => Guanosine. GMP + H2O <=> Guanosine + Orthophosphate (R01227, EC 3.1.3.5). Catalysed by 5'/3'-nucleotidase: surE; 5'-nucleotidase / UDP-sugar diphosphatase: EBB79_07500.
2) Guanosine <=> Guanine. Guanosine + Orthophosphate <=> Guanine + alpha-D-Ribose 1-phosphate (R02147, EC 2.4.2.1). Catalysed by purine-nucleoside phosphorylase: deoD; purine-nucleoside/S-methyl-5'-thioadenosine phosphorylase / adenosine deaminase: pgeF.
3) Guanine => Xanthine. Guanine + H2O <=> Xanthine + Ammonia (R01676, EC 3.5.4.3). Catalysed by guanine deaminase: guaD (EBB79_14000).
4) Xanthine => Urate. Reaction R02103 (xdhA, xdhB), as in step 7 of module M00958.

Deoxyribonucleotide biosynthesis, ADP/GDP/CDP/UDP => dATP/dGTP/dCTP/dUTP (module M00053, partly present):
1) ADP => dADP. dADP + Thioredoxin disulfide + H2O <=> Thioredoxin + ADP (R02017, EC 1.17.4.1). Catalysed by ribonucleoside-diphosphate reductase alpha chain: EBB79_09935, EBB79_17270.
2) dADP <=> dATP. ATP + dADP <=> ADP + dATP (R01137, EC 2.7.4.6). Catalysed by nucleoside-diphosphate kinase: EBB79_09680.
3) New starting compound: GDP => dGDP. dGDP + Thioredoxin disulfide + H2O <=> GDP + Thioredoxin (R02019, EC 1.17.4.1). Catalysed by ribonucleoside-diphosphate reductase alpha chain: EBB79_09935, EBB79_17270.
4) dGDP <=> dGTP. ATP + dGDP <=> ADP + dGTP (R01857, EC 2.7.4.6). Catalysed by nucleoside-diphosphate kinase: EBB79_09680.
5) New starting compound: CDP => dCDP. dCDP + Thioredoxin disulfide + H2O <=> Thioredoxin + CDP (R02024, EC 1.17.4.1). Catalysed by ribonucleoside-diphosphate reductase alpha chain: EBB79_09935, EBB79_17270.
6) dCDP <=> dCTP. ATP + dCDP <=> ADP + dCTP (R02326, EC 2.7.4.6). Catalysed by nucleoside-diphosphate kinase: EBB79_09680.
7) New starting compound: UDP <=> dUDP. dUDP + Thioredoxin disulfide + H2O <=> Thioredoxin + UDP (R02018, EC 1.17.4.1). Catalysed by ribonucleoside-diphosphate reductase alpha chain: EBB79_09935, EBB79_17270.
8) dUDP <=> dUTP. ATP + dUDP <=> ADP + dUTP (R02331, EC 2.7.4.6). Catalysed by nucleoside-diphosphate kinase: EBB79_09680.

Pyrimidine deoxyribonucleotide biosynthesis, UDP => dTTP (module M00938, partly present):
1) UDP <=> dUDP. Reaction R02018 (EBB79_09935, EBB79_17270), as in step 7 of module M00053.
2) dUDP <=> dUTP. Reaction R02331 (EBB79_09680), as in step 8 of module M00053.
3) dUTP => dUMP. dUTP + H2O <=> dUMP + Diphosphate (R02100, EC 3.6.1.23). Catalysed by dUTP diphosphatase: EBB79_17715.
4) dUMP => dTMP. dUMP + 5,10-Methylenetetrahydrofolate <=> Dihydrofolate + dTMP (R02101, EC 2.1.1.45). Catalysed by thymidylate synthase: EBB79_13685.
5) dTMP => dTDP. ATP + dTMP <=> ADP + dTDP (R02094, EC 2.7.4.9). Catalysed by dTMP kinase: tmk (EBB79_04935).
6) dTDP <=> dTTP. ATP + dTDP <=> ADP + dTTP (R02093, EC 2.7.4.6). Catalysed by nucleoside-diphosphate kinase: EBB79_09680.

Further reactions:
- AMP => Adenine. AMP + H2O <=> Adenine + D-Ribose 5-phosphate (R00182, EC 3.2.2.4). Catalysed by AMP nucleosidase: EBB79_20145.
- Adenine <=> AMP. AMP + Diphosphate <=> Adenine + 5-Phospho-alpha-D-ribose 1-diphosphate (R00190, EC 2.4.2.7). Catalysed by adenine phosphoribosyltransferase: EBB79_04475.
- Adenine => Hypoxanthine. Adenine + H2O <=> Hypoxanthine + Ammonia (R01244, EC 3.5.4.2). Catalysed by adenine deaminase: ade (EBB79_20140).
- Hypoxanthine => IMP. IMP + Diphosphate <=> Hypoxanthine + 5-Phospho-alpha-D-ribose 1-diphosphate (R01132, EC 2.4.2.8). Catalysed by hypoxanthine phosphoribosyltransferase: hpt (EBB79_10050).
- dGTP => Deoxyguanosine. dGTP + H2O <=> Deoxyguanosine + Triphosphate (R01856, EC 3.1.5.1). Catalysed by dGTPase: EBB79_12565.
- dGMP => Deoxyguanosine. dGMP + H2O <=> Deoxyguanosine + Orthophosphate (R01968, EC 3.1.3.5, 3.1.3.89). Catalysed by 5'/3'-nucleotidase: surE; 5'-nucleotidase: EBB79_07235, EBB79_20810; 5'-nucleotidase / UDP-sugar diphosphatase: EBB79_07500.
- Deoxyguanosine <=> Guanine. Deoxyguanosine + Orthophosphate <=> Guanine + 2-Deoxy-D-ribose 1-phosphate (R01969, EC 2.4.2.1). Catalysed by purine-nucleoside phosphorylase: deoD.
- Guanine => GMP. GMP + Diphosphate <=> Guanine + 5-Phospho-alpha-D-ribose 1-diphosphate (R01229, EC 2.4.2.22, 2.4.2.8). Catalysed by hypoxanthine phosphoribosyltransferase: hpt; xanthine phosphoribosyltransferase: EBB79_09900.
- dGMP <=> dGDP. ATP + dGMP <=> ADP + dGDP (R02090, EC 2.7.4.8). Catalysed by guanylate kinase: EBB79_10605.
- Cytosine => Uracil. Cytosine + H2O <=> Uracil + Ammonia (R00974, EC 3.5.4.1). Catalysed by cytosine/creatinine deaminase: EBB79_05305.
- Uracil => UMP. UMP + Diphosphate <=> Uracil + 5-Phospho-alpha-D-ribose 1-diphosphate (R00966, EC 2.4.2.9). Catalysed by uracil phosphoribosyltransferase: EBB79_07390.
- UMP => Uridine. UMP + H2O <=> Uridine + Orthophosphate (R00963, EC 3.1.3.5). Catalysed by 5'/3'-nucleotidase: surE; 5'-nucleotidase / UDP-sugar diphosphatase: EBB79_07500.
- CMP => Cytidine. CMP + H2O <=> Cytidine + Orthophosphate (R00511, EC 3.1.3.5). Catalysed by 5'/3'-nucleotidase: surE; 5'-nucleotidase / UDP-sugar diphosphatase: EBB79_07500.
- CMP <=> CDP. ATP + CMP <=> ADP + CDP (R00512, EC 2.7.4.25). Catalysed by CMP/dCMP kinase: EBB79_16925.
- Cytidine => Uridine. Cytidine + H2O <=> Uridine + Ammonia (R01878, EC 3.5.4.5). Catalysed by cytidine deaminase: EBB79_07370.
- dUMP => dUDP. ATP + dUMP <=> ADP + dUDP (R02098, EC 2.7.4.9). Catalysed by dTMP kinase: tmk.
- dUMP => Deoxyuridine. dUMP + H2O <=> Deoxyuridine + Orthophosphate (R02102, EC 3.1.3.5, 3.1.3.89). Catalysed by 5'/3'-nucleotidase: surE; 5'-nucleotidase: EBB79_07235, EBB79_20810; 5'-nucleotidase / UDP-sugar diphosphatase: EBB79_07500.
- Deoxyuridine => dUMP. ATP + Deoxyuridine <=> ADP + dUMP (R02099, EC 2.7.1.21). Catalysed by thymidine kinase: EBB79_15830.
- dCMP => Deoxycytidine. dCMP + H2O <=> Deoxycytidine + Orthophosphate (R01664, EC 3.1.3.5, 3.1.3.89). Catalysed by 5'/3'-nucleotidase: surE; 5'-nucleotidase: EBB79_07235, EBB79_20810; 5'-nucleotidase / UDP-sugar diphosphatase: EBB79_07500.
- dCMP <=> dCDP. ATP + dCMP <=> ADP + dCDP (R01665, EC 2.7.4.25). Catalysed by CMP/dCMP kinase: EBB79_16925.
- Deoxycytidine => Deoxyuridine. Deoxycytidine + H2O <=> Deoxyuridine + Ammonia (R02485, EC 3.5.4.5). Catalysed by cytidine deaminase: EBB79_07370.
- dCTP => dUTP. dCTP + H2O <=> dUTP + Ammonia (R02325, EC 3.5.4.13). Catalysed by dCTP deaminase: EBB79_09385.
- dTMP => Thymidine. dTMP + H2O <=> Thymidine + Orthophosphate (R01569, EC 3.1.3.5, 3.1.3.89). Catalysed by 5'/3'-nucleotidase: surE; 5'-nucleotidase: EBB79_07235, EBB79_20810; 5'-nucleotidase / UDP-sugar diphosphatase: EBB79_07500.
- Thymidine => dTMP. ATP + Thymidine <=> ADP + dTMP (R01567, EC 2.7.1.21). Catalysed by thymidine kinase: EBB79_15830.
- Thymidine <=> Thymine. Thymidine + Orthophosphate <=> Thymine + 2-Deoxy-D-ribose 1-phosphate (R01570, EC 2.4.2.4). Catalysed by thymidine phosphorylase: EBB79_07375.
- dTTP => dTMP. dTTP + H2O <=> dTMP + Diphosphate (R11323, EC 3.6.1.-). Catalysed by nucleoside triphosphate pyrophosphatase: maf (EBB79_02885), EBB79_20695.
- Adenosine <=> Adenine. Adenosine + Orthophosphate <=> Adenine + alpha-D-Ribose 1-phosphate (R01561, EC 2.4.2.1). Catalysed by purine-nucleoside phosphorylase: deoD; purine-nucleoside/S-methyl-5'-thioadenosine phosphorylase / adenosine deaminase: pgeF.
- Xanthine => Xanthosine 5'-phosphate. Xanthosine 5'-phosphate + Diphosphate <=> Xanthine + 5-Phospho-alpha-D-ribose 1-diphosphate (R02142, EC 2.4.2.22, 2.4.2.8). Catalysed by hypoxanthine phosphoribosyltransferase: hpt; xanthine phosphoribosyltransferase: EBB79_09900.
- Xanthosine 5'-phosphate => Xanthosine. Xanthosine 5'-phosphate + H2O <=> Xanthosine + Orthophosphate (R02719, EC 3.1.3.5). Catalysed by 5'/3'-nucleotidase: surE; 5'-nucleotidase / UDP-sugar diphosphatase: EBB79_07500.
- Xanthosine <=> Xanthine. Xanthosine + Orthophosphate <=> Xanthine + alpha-D-Ribose 1-phosphate (R02297, EC 2.4.2.1). Catalysed by purine-nucleoside phosphorylase: deoD.
- UTP => UMP. UTP + H2O <=> UMP + Diphosphate (R00662, EC 3.6.1.-). Catalysed by nucleoside triphosphate pyrophosphatase: maf, EBB79_20695.
- CTP => CMP. CTP + H2O <=> CMP + Diphosphate (R00515, EC 3.6.1.-). Catalysed by nucleoside triphosphate pyrophosphatase: maf, EBB79_20695.
- XTP => Xanthosine 5'-phosphate. XTP + H2O <=> Xanthosine 5'-phosphate + Diphosphate (R02720, EC 3.6.1.66). Catalysed by XTP/dITP diphosphohydrolase: rdgB (EBB79_20645).
- dIDP <=> dITP. ATP + dIDP <=> ADP + dITP (R03530, EC 2.7.4.6). Catalysed by nucleoside-diphosphate kinase: EBB79_09680.
- dITP => 2'-Deoxyinosine 5'-phosphate. dITP + H2O <=> 2'-Deoxyinosine 5'-phosphate + Diphosphate (R03531, EC 3.6.1.66). Catalysed by XTP/dITP diphosphohydrolase: rdgB.
- 2'-Deoxyinosine 5'-phosphate => Deoxyinosine. 2'-Deoxyinosine 5'-phosphate + H2O <=> Deoxyinosine + Orthophosphate (R12958, EC 3.1.3.5, 3.1.3.89). Catalysed by 5'/3'-nucleotidase: surE; 5'-nucleotidase: EBB79_07235, EBB79_20810; 5'-nucleotidase / UDP-sugar diphosphatase: EBB79_07500.
- Deoxyinosine <=> Hypoxanthine. Deoxyinosine + Orthophosphate <=> Hypoxanthine + 2-Deoxy-D-ribose 1-phosphate (R02748, EC 2.4.2.1). Catalysed by purine-nucleoside phosphorylase: deoD.
- IDP <=> ITP. ATP + IDP <=> ADP + ITP (R00722, EC 2.7.4.6). Catalysed by nucleoside-diphosphate kinase: EBB79_09680.
- dAMP <=> dADP. ATP + dAMP <=> ADP + dADP (R01547, EC 2.7.4.3). Catalysed by adenylate kinase: EBB79_01425, EBB79_07820.
- dAMP => Deoxyadenosine. dAMP + H2O <=> Deoxyadenosine + Orthophosphate (R02088, EC 3.1.3.5, 3.1.3.89). Catalysed by 5'/3'-nucleotidase: surE; 5'-nucleotidase: EBB79_07235, EBB79_20810; 5'-nucleotidase / UDP-sugar diphosphatase: EBB79_07500.
- Deoxyadenosine => Deoxyinosine. Deoxyadenosine + H2O <=> Deoxyinosine + Ammonia (R02556, EC 3.5.4.4). Catalysed by adenosine deaminase: EBB79_07385.
- Deoxyadenosine <=> Adenine. Deoxyadenosine + Orthophosphate <=> Adenine + 2-Deoxy-D-ribose 1-phosphate (R02557, EC 2.4.2.1). Catalysed by purine-nucleoside phosphorylase: deoD.

Modules complete in this genome:
- Adenine ribonucleotide biosynthesis, IMP => ADP,ATP (M00049)
- Guanine ribonucleotide biosynthesis, IMP => GDP,GTP (M00050)
- Pyrimidine ribonucleotide biosynthesis, UMP => UDP/UTP,CDP/CTP (M00052)
- Guanine ribonucleotide degradation, GMP => Urate (M00959)
- Adenine ribonucleotide degradation, AMP => Urate (M00958)
